# Cardiolipin Biosynthesis CL(a-13:0/a-15:0/i-22:0/i-14:0)[rac] (SMP0413160)

Organism: Mus musculus
Category: Metabolite Pathway / Metabolic

## Description
Cardiolipin (CL) is an important component of the inner mitochondrial membrane where it constitutes about 20% of the total lipid composition. It is essential for the optimal function of numerous enzymes that are involved in mitochondrial energy metabolism (Wikipedia). Cardiolipin biosynthesis occurs mainly in the mitochondria, but there also exists an alternative synthesis route for CDP-diacylglycerol that takes place in the endoplasmic reticulum. This second route may supplement this pathway. All membrane-localized enzymes are coloured dark green in the image. First, dihydroxyacetone phosphate (or glycerone phosphate) from glycolysis is used by the cytosolic enzyme glycerol-3-phosphate dehydrogenase [NAD(+)] to synthesize sn-glycerol 3-phosphate. Second, the mitochondrial outer membrane enzyme glycerol-3-phosphate acyltransferase esterifies an acyl-group to the sn-1 position of sn-glycerol 3-phosphate to form 1-acyl-sn-glycerol 3-phosphate (lysophosphatidic acid or LPA). Third, the enzyme 1-acyl-sn-glycerol-3-phosphate acyltransferase converts LPA into phosphatidic acid (PA or 1,2-diacyl-sn-glycerol 3-phosphate) by esterifying an acyl-group to the sn-2 position of the glycerol backbone. PA is then transferred to the inner mitochondrial membrane to continue cardiolipin synthesis. Fourth, magnesium-dependent phosphatidate cytidylyltransferase catalyzes the conversion of PA into CDP-diacylglycerol. Fifth, CDP-diacylglycerol--glycerol-3-phosphate 3-phosphatidyltransferase synthesizes phosphatidylglycerophosphate (PGP). Sixth, phosphatidylglycerophosphatase and protein-tyrosine phosphatase dephosphorylates PGP to form phosphatidylglycerol (PG). Last, cardiolipin synthase catalyzes the synthesis of cardiolipin by transferring a phosphatidyl group from a second CDP-diacylglycerol to PG. It requires a divalent metal cation cofactor.

## Reactions among these elements
1. Dihydroxyacetone phosphate + NADH => Glycerol 3-phosphate + NAD; catalysed by Glycerol-3-phosphate dehydrogenase [NAD(+)], cytoplasmic (Gpd1)
2. Anteisotridecanoyl-CoA + Glycerol 3-phosphate => Coenzyme A + LysoPA(a-13:0/0:0); catalysed by Glycerol-3-phosphate acyltransferase
3. LysoPA(a-13:0/0:0) + Anteisopentadecanoyl-CoA => PA(a-13:0/a-15:0) + Coenzyme A; catalysed by 1-Acyl-sn-glycerol-3-phosphate acyltransferase epsilon
4. Cytidine triphosphate + PA(a-13:0/a-15:0) => Pyrophosphate + CDP-DG(a-13:0/a-15:0); catalysed by Phosphatidate cytidylyltransferase 2
5. CDP-DG(a-13:0/a-15:0) + Glycerol 3-phosphate => PGP(a-13:0/a-15:0) + Cytidine monophosphate; catalysed by CDP-diacylglycerol--glycerol-3-phosphate 3-phosphatidyltransferase, mitochondrial

## Proteins
Glycerol-3-phosphate dehydrogenase [NAD(+)], cytoplasmic (Gpd1, P13707); Glycerol-3-phosphate dehydrogenase [NAD(+)], cytoplasmic (Gpd1, Q5DTS5); 1-Acyl-sn-glycerol-3-phosphate acyltransferase epsilon (Agpat5, Q9D1E8); 1-acyl-sn-glycerol-3-phosphate acyltransferase epsilon (Agpat5, Q8CGN6); Phosphatidate cytidylyltransferase 2 (Cds2, Q99L43); Phosphatidate cytidylyltransferase 2 (Cds2, Q6NSU1); CDP-diacylglycerol--glycerol-3-phosphate 3-phosphatidyltransferase, mitochondrial (Pgs1, Q8BHF7); CDP-diacylglycerol--glycerol-3-phosphate 3-phosphatidyltransferase, mitochondrial (Pgs1, Q8R4R7); Phosphatidylglycerophosphatase and protein-tyrosine phosphatase 1 (Ptpmt1, Q66GT5); Phosphatidylglycerophosphatase and protein-tyrosine phosphatase 1 (Ptpmt1, Q9D622); Glycerol-3-phosphate acyltransferase; Cardiolipin synthase

## Genes in the diagram
Gpam, Crls1

## Metabolites
Anteisopentadecanoyl-CoA; Anteisotridecanoyl-CoA; CDP-DG(a-13:0/a-15:0); CDP-DG(i-22:0/i-14:0); Coenzyme A; Cytidine monophosphate; Cytidine triphosphate; Dihydroxyacetone phosphate; Glycerol 3-phosphate; Hydrogen Ion; LysoPA(a-13:0/0:0); NAD; NADH; PA(a-13:0/a-15:0); PG(16:0/16:0); PGP(a-13:0/a-15:0); Phosphate; Pyrophosphate; Water

## References
PMID 3027100, PMID 3755721, PMID 3015943, PMID 1721057, PMID 16682971, PMID 16141072